protein (wtscott31/megasphaera-mjr8396c-gem): thiamine salvage IV (yeast)
Organism: Bifidobacterium adolescentis
4 reactions and 5 genes.

1. thiamin monophosphate phosphohydrolase (rxn01539_c0), EC 3.1.3.2, 3.1.3.1
   H2O + Thiamine phosphate → Phosphate + Thiamin  (cytosol)
   Genes: WP_034984477.1 or WP_034984718.1 or WP_038444132.1

2. ATP:4-amino-5-hydroxymethyl-2-methylpyrimidine 5-phosphotransferase (rxn02484_c0), EC 2.7.1.49
   ATP + Toxopyrimidine → H+ + ADP + 4-Amino-5-phosphomethyl-2-methylpyrimidine  (cytosol)
   Genes: WP_038444757.1

3. ATP:4-amino-2-methyl-5-phosphomethylpyrimidine phosphotransferase (rxn03108_c0), EC 2.7.4.7
   H+ + ATP + 4-Amino-5-phosphomethyl-2-methylpyrimidine ⇌ ADP + 4-Amino-2-methyl-5-diphosphomethylpyrimidine  (cytosol)
   Genes: WP_038444757.1

4. ATP:4-methyl-5-(2-hydroxyethyl)-thiazole 2-phosphotransferase (rxn03075_c0), EC 2.7.1.50
   ATP + 4-Methyl-5--2-hydroxyethyl-thiazole → H+ + ADP + 4-Methyl-5--2-phosphoethyl-thiazole  (cytosol)
   Genes: WP_038444755.1